One subsystem of Gut microbiome atlas model msp_0527, a genome-scale metabolic model of [Clostridium] sp. CAG:307 (metagenomic species pangenome msp_0527): 5 reactions.
The model file names no subsystems; reactions are grouped by the subsystem or pathway that their identifiers have in BiGG, VMH, KEGG or MetaCyc, so a group may be only a fragment of its pathway.

reaction | equation | compartment | EC | gene rule | PMID
(R)-2-Methylmalate hydro-lyase | D-Citramalate ⇌ H2O + Citraconate | cytosol | 4.2.1.35 | - | -
rxn02751 | H2O + Citraconate ⇌ D-erythro-3-Methylmalate | cytosol | - | - | -
2-Isopropylmalate hydro-lyase | 2-Isopropylmalate ⇌ H2O + 2-Isopropylmaleate | cytosol | 4.2.1.33 | - | -
3-Isopropylmalate hydro-lyase | 3-Isopropylmalate ⇌ H2O + 2-Isopropylmaleate | cytosol | 4.2.1.33 | - | -
2-aceto-2-hydroxybutanoate synthase | Pyruvate + H+ + 2-Oxobutyrate → CO2 + 2-Aceto-2-hydroxybutanoate | cytosol | 4.1.3.18 | - | -

Subsystem: Valine, leucine and isoleucine biosynthesis